One subsystem of GCA_025148125.1 (dienerlab/2026_strain_course), a genome-scale metabolic model of an organism or community that the file does not name: 4 reactions and 3 genes.

1. N6-(1,2-dicarboxyethyl)AMP AMP-lyase (fumarate-forming), EC 4.3.2.2
   Adenylosuccinate ⇌ AMP + Fumarate  (cytosol)
   Genes: CP102267_1_2814

2. 1-(5'-Phosphoribosyl)-5-amino-4-(N-succinocarboxamide)-imidazole AMP-lyase, EC 4.3.2.2
   SAICAR ⇌ H+ + Fumarate + AICAR  (cytosol)
   Genes: CP102267_1_2814

3. NCAIR synthetase and NCAIR mutase
   ATP + H2CO3 + AIR → Phosphate + H+ + ADP + 5'-Phosphoribosyl-4-carboxy-5-aminoimidazole  (cytosol)
   Genes: CP102267_1_1072

4. 1-(5-Phosphoribosyl)-5-amino-4-carboxyimidazole:L-aspartate ligase (ADP-forming), EC 6.3.2.6
   ATP + L-Aspartate + 5'-Phosphoribosyl-4-carboxy-5-aminoimidazole → Phosphate + H+ + ADP + SAICAR  (cytosol)
   Genes: CP102267_1_1790

Subsystem: IMPSYN-HIGH-HCO3